One subsystem of AGORA2 Escherichia coli O104 H4 str 11 4632 C2, a genome-scale metabolic model of Escherichia coli O104 H4 str 11 4632 C2, version 2.01: 3 reactions and 2 genes.

1. 6, 7-Dihydropteridine Reductase, EC 1.5.1.34
   6,7-dihydrobiopterin + proton + Nicotinamide adenine dinucleotide - reduced => Nicotinamide adenine dinucleotide + 5,6,7,8-tetrahydrobiopterin  (cytosol)
   Genes: EULG_RS14450

2. GTP Cyclohydrolase I, EC 3.5.4.16
   GTP + Water => 7,8-dihydroneopterin 3-triphosphate(4-) + Formate + proton  (cytosol)
   Genes: 1068618.3.4303_1.peg

3. NADPH:6, 7-Dihydropteridine Oxidoreductase Ec:1.5.1.34
   6,7-dihydrobiopterin + proton + Nicotinamide adenine dinucleotide phosphate - reduced => Nicotinamide adenine dinucleotide phosphate + 5,6,7,8-tetrahydrobiopterin  (cytosol)
   Genes: EULG_RS14450

Subsystem: Tetrahydrobiopterin metabolism